Bile acid metabolism in Salmonella enterica subsp enterica serovar Dublin str CT 02021853
Subsystem of AGORA2 Salmonella enterica subsp enterica serovar Dublin str CT 02021853, a genome-scale metabolic model of Salmonella enterica subsp enterica serovar Dublin str CT 02021853, version 2.01. It holds 3 reactions and 2 genes.

- Glycodeoxycholic Acid + H2O => deoxycholic acid + Glycine + H+ in the periplasm. Glycodeoxycholate hydrolysis by bile salt hydrolase (EC 3.5.1.24), periplasmatic, no gene assigned.
- 3alpha,7alpha,12alpha,24-Tetrahydroxy-5beta-cholestanoyl-CoA + NAD+ <=> 3alpha,7alpha,12alpha-trihydroxy-24-oxo-5beta-cholestan-26-oyl-CoA(4-) + H+ + NADH in the cytosol. rxn03289, encoded by SED_RS21040 or SED_RS13435.
- H2O + Taurodeoxycholic acid => deoxycholic acid + Taurine in the periplasm. Taurodeoxycholate hydrolysis by bile salt hydrolase (EC 3.5.1.24), periplasmatic, no gene assigned.

Genes: SED_RS21040, SED_RS13435